One subsystem of AGORA2 Escherichia coli KTE31, a genome-scale metabolic model of Escherichia coli KTE31, version 2.01: 24 reactions and 19 genes.

- chorismate + L-glutamine => 4-amino-4-deoxychorismate + L-glutamate in the cytosol. 4-amino-4-deoxychorismate synthase (EC 2.6.1.85), encoded by 1169349.3.1786_22.peg or 1169349.3.361_21.peg.
- 4-amino-4-deoxychorismate => 4-Aminobenzoate + H+ + Pyruvate in the cytosol. 4-aminobenzoate synthase (EC 4.1.3.38), encoded by 1169349.3.1684.peg.
- 2-Amino-4-hydroxy-6-hydroxymethyl-7,8-dihydropteridine + 4-Aminobenzoate => Dihydropteroate + H2O in the cytosol. dihydropteroate synthase (EC 2.5.1.15), encoded by WES_RS18225.
- ATP + Dihydropteroate + L-glutamate => ADP + 7,8-Dihydrofolate + H+ + phosphate in the cytosol. dihydrofolate synthase (EC 6.3.2.12), encoded by 1169349.3.2904_11_19.peg.
- 7,8-Dihydrofolate + NADP+ <=> Folate + NADPH in the cytosol. dihydrofolate reductase (EC 1.5.1.3), encoded by WES_RS11025 or WES_RS0120955.
- 7,8-Dihydrofolate + H+ + NADPH <=> NADP+ + 5,6,7,8-Tetrahydrofolate in the cytosol. Dihydrofolate Reductase (EC 1.5.1.3), encoded by 1169349.3.647_12.peg.
- ATP + L-glutamate + 5,6,7,8-Tetrahydrofolate => ADP + H+ + phosphate + Tetrahydrofolyl-[Glu](2) in the cytosol. TetrahydrofolateL-glutamate gamma-ligase (ADP-forming) (EC 6.3.2.17), encoded by 1169349.3.2904_11_19.peg.
- 2-Amino-4-hydroxy-6-hydroxymethyl-7,8-dihydropteridine diphosphate + 4-Aminobenzoate => Dihydropteroate + Diphosphate in the cytosol. dihydropteroate synthase (EC 2.5.1.15), encoded by 1169349.3.517.peg.
- 10-Formyltetrahydrofolate + ATP + 4 L-glutamate => 10-formyltetrahydrofolate-[Glu](5) + ADP + 3 H2O + H+ + phosphate in the cytosol. Folylpolyglutamate Synthetase (10Fthf) (EC 6.3.2.17), encoded by WES_RS06685 and WES_RS06685.
- 7,8-dihydroneopterin 3-triphosphate(4-) + 3 H2O => Dihydroneopterin + 2 H+ + 3 phosphate in the cytosol. alkaline phosphatase (Dihydroneopterin) (EC 3.1.3.1), encoded by WES_RS15870.
- Dihydroneopterin => 2-Amino-4-hydroxy-6-hydroxymethyl-7,8-dihydropteridine + glycolaldehyde in the cytosol. dihydroneopterin aldolase (EC 4.1.2.25), encoded by 1169349.3.3616_7.peg.
- 2-Amino-4-hydroxy-6-hydroxymethyl-7,8-dihydropteridine + ATP => 2-Amino-4-hydroxy-6-hydroxymethyl-7,8-dihydropteridine diphosphate + AMP + H+ in the cytosol. 2-amino-4-hydroxy-6-hydroxymethyldihydropteridine diphosphokinase (EC 2.7.6.3), encoded by 1169349.3.741.peg.
- meso-2,6-Diaminoheptanedioate + H2O + NADP+ <=> H+ + L-2-Amino-6-oxopimelate + NADPH + Ammonium in the cytosol. Meso-diaminopimelate D-dehydrogenase (EC 1.4.1.16), encoded by 1169349.3.3323.peg.
- 7,8-dihydroneopterin 3-triphosphate(4-) + H2O => Dihydroneopterin monophosphate + H+ + Diphosphate in the cytosol. Dihydroneopterin triphosphate pyrophosphatase (EC 3.6.1.-), no gene assigned.
- Dihydroneopterin monophosphate + H2O => Dihydroneopterin + phosphate in the cytosol. Dihydroneopterin monophosphate dephosphorylase (EC 3.6.1.-), no gene assigned.
- 5-formyltetrahydrofolate(2-) + ATP => ADP + 5,10-Methenyltetrahydrofolate + phosphate in the cytosol. 5-Formethyltetrahydrofolate Cyclo-Ligase (EC 6.3.3.2), encoded by WES_RS04320.
- H2O + 5,10-Methenyltetrahydrofolate <=> 10-Formyltetrahydrofolate + H+ in the cytosol. Methenyltetrahydrofolate Cyclohydrolase (EC 3.5.4.9), encoded by WES_RS15110 and WES_RS15110.
- 10-Formyltetrahydrofolate + H2O => Formate + H+ + 5,6,7,8-Tetrahydrofolate in the cytosol. formyltetrahydrofolate deformylase (EC 3.5.1.10), encoded by WES_RS09255.
- 5,10-Methylenetetrahydrofolate + NADP+ <=> 5,10-Methenyltetrahydrofolate + NADPH in the cytosol. Methylenetetrahydrofolate Dehydrogenase (NADP) (EC 1.5.1.5), encoded by WES_RS15110 and WES_RS15110.
- 5-Methyltetrahydrofolate + NADP+ <=> 2 H+ + 5,10-Methylenetetrahydrofolate + NADPH in the cytosol. methylenetetrahydrofolate reductase NADPH2 (EC 1.5.1.20), encoded by WES_RS01075.
- GTP + H2O => Formamidopyrimidine nucleoside triphosphate in the cytosol. GTP 7, 8-8, 9-Dihydrolase (EC 3.5.4.16), encoded by WES_RS07435.
- Formamidopyrimidine nucleoside triphosphate + H2O => 2,5-Diaminopyrimidine nucleoside triphosphate + Formate + H+ in the cytosol. Formamidopyrimidine Nucleoside Triphosphate 7, 8-8, 9-Dihydrolase (EC 3.5.4.16), encoded by WES_RS07435.
- 2,5-Diaminopyrimidine nucleoside triphosphate => 2,5-Diamino-6-(5-triphosphoryl-3,4-trihydroxy-2-oxopentyl)- amino-4-oxopyrimidine in the cytosol. GTP 7, 8-8, 9-Dihydrolase (EC 3.5.4.16), encoded by WES_RS07435.
- 7,8-dihydroneopterin 3-triphosphate(4-) + H2O => 2,5-Diamino-6-(5-triphosphoryl-3,4-trihydroxy-2-oxopentyl)- amino-4-oxopyrimidine in the cytosol. 2-Amino-4-Hydroxy-6- (Erythro-1, 2, 3-Trihydroxypropyl) Dihydropteridine Triphosphate 7, 8-8, 9-Dihydrolase (EC 3.5.4.16), encoded by WES_RS07435.

Genes: 1169349.3.1684.peg, 1169349.3.1786_22.peg, 1169349.3.361_21.peg, WES_RS15870, 1169349.3.3323.peg, WES_RS11025, WES_RS0120955, 1169349.3.647_12.peg, 1169349.3.2904_11_19.peg, 1169349.3.3616_7.peg, WES_RS18225, 1169349.3.517.peg, WES_RS06685, WES_RS04320, WES_RS09255, 1169349.3.741.peg, WES_RS01075, WES_RS15110, WES_RS07435

Subsystem: Folate metabolism